Pathway: Integrated stress response (ISR) signaling pathway - Carnobacterium sp. PL17GRE32
KEGG pathway carn04156
Organism: Carnobacterium sp. PL17GRE32 (Prokaryotes > Bacteria > Bacilli > Carnobacterium)
Derived from the reference map by orthology, which does not show that the pathway is active here.
Class: Cellular Processes > Cell growth and death

## Genes
FPV25_09340: tRNA-Met [K14230]
FPV25_09345: tRNA-Met [K14230]
FPV25_09445: tRNA-Met [K14230]
dnaK (FPV25_00625): molecular chaperone DnaK [K04043]
groL (FPV25_04395): chaperonin GroEL [K04077; EC 5.6.1.7]
